A KEGG organism pathway
Organism: Burkholderia mallei 6 (Prokaryotes > Bacteria > Betaproteobacteria > Burkholderia) (part 2 of 3)
The steps and any description are KEGG's general ones. This genome's genes are matched to them by orthology.

## Further reactions
- 2-Hydroxymuconate <=> gamma-Oxalocrotonate (R03966, EC 5.3.2.6). Catalysed by 4-oxalocrotonate tautomerase: DM78_4717.
- 2-Hydroxy-5-methyl-cis,cis-muconate <=> 2-Oxo-5-methyl-cis-muconate (R05389, EC 5.3.2.6). Catalysed by 4-oxalocrotonate tautomerase: DM78_4717.
- Acetoacetyl-CoA <=> (R)-3-Hydroxybutanoyl-CoA. (R)-3-Hydroxybutanoyl-CoA + NADP+ <=> Acetoacetyl-CoA + NADPH + H+ (R01977, EC 1.1.1.36). Catalysed by acetoacetyl-CoA reductase: phbB-1 (DM78_1652), phbB (DM78_4443).
- Oxaloacetate + Acetyl-CoA <=> Citrate. Citrate + CoA <=> Acetyl-CoA + H2O + Oxaloacetate (R00351, EC 2.3.3.1, 2.3.3.5). Catalysed by citrate synthase: gltA (DM78_4925); 2-methylcitrate synthase: DM78_4833.
- Isocitrate <=> Oxalosuccinate. Isocitrate + NADP+ <=> Oxalosuccinate + NADPH + H+ (R01899, EC 1.1.1.42). Catalysed by isocitrate dehydrogenase: icd.
- Oxalosuccinate <=> 2-Oxoglutarate. Oxalosuccinate <=> 2-Oxoglutarate + CO2 (R00268, EC 1.1.1.42). Catalysed by isocitrate dehydrogenase: icd.
- 2-Oxoglutarate <=> L-Glutamate. L-Glutamate + NADP+ + H2O <=> 2-Oxoglutarate + Ammonia + NADPH + H+ (R00248, EC 1.4.1.13, 1.4.1.3). Catalysed by glutamate dehydrogenase (NAD(P)+): DM78_614; glutamate synthase (NADPH) large chain: DM78_128; glutamate synthase (NADPH) small chain: gltD (DM78_129).
- 5-Oxopentanoate <=> Glutarate. 5-Oxopentanoate + NAD+ + H2O <=> Glutarate + NADH + H+ (R02401, EC 1.2.1.20). Catalysed by succinate-semialdehyde dehydrogenase / glutarate-semialdehyde dehydrogenase: gabD (DM78_4067).
- Glutarate <=> Glutaryl-CoA. Glutarate + Succinyl-CoA <=> Glutaryl-CoA + Succinate (R13035, EC 2.8.3.-). Catalysed by glutaryl-CoA transferase: DM78_2172.
- Glutaryl-CoA <=> Crotonoyl-CoA. Glutaryl-CoA + Electron-transferring flavoprotein <=> Crotonoyl-CoA + Reduced electron-transferring flavoprotein + CO2 (R02488, EC 1.3.8.6). Catalysed by glutaryl-CoA dehydrogenase: DM78_2632.
- Delta1-Piperideine-2-carboxylate <=> L-Pipecolate. L-Pipecolate + NADP+ <=> Delta1-Piperideine-2-carboxylate + NADPH + H+ (R02203, EC 1.5.1.1, 1.5.1.21). Catalysed by delta1-piperideine-2-carboxylate reductase: DM78_4013; 1-piperideine-2-carboxylate/1-pyrroline-2-carboxylate reductase [NAD(P)H]: DM78_3939.
- L-2-Aminoadipate 6-semialdehyde <=> L-2-Aminoadipate (R13037). Catalysed by L-aminoadipate-semialdehyde dehydrogenase: DM78_3396.
- Glycine <=> L-Serine. 5,10-Methylenetetrahydrofolate + Glycine + H2O <=> Tetrahydrofolate + L-Serine (R00945, EC 2.1.2.1). Catalysed by glycine hydroxymethyltransferase: DM78_2643, glyA2 (DM78_3530).
- Hydroxypyruvate <=> D-Glycerate. D-Glycerate + NAD+ <=> Hydroxypyruvate + NADH + H+ (R01388, EC 1.1.1.81). Catalysed by glyoxylate/hydroxypyruvate/2-ketogluconate reductase: DM78_1109.
- D-Glycerate <=> 2-Phospho-D-glycerate. D-Glycerate + ATP <=> 2-Phospho-D-glycerate + ADP (R08572, EC 2.7.1.165). Catalysed by glycerate 2-kinase: DM78_1788.
- 2-Phospho-D-glycerate <=> Phosphoenolpyruvate. 2-Phospho-D-glycerate <=> Phosphoenolpyruvate + H2O (R00658, EC 4.2.1.11). Catalysed by enolase 1/2/3: eno (DM78_1987).
- trans-Cinnamate <=> cis-3-(3-Carboxyethenyl)-3,5-cyclohexadiene-1,2-diol. trans-Cinnamate + Oxygen + NADH + H+ <=> cis-3-(3-Carboxyethenyl)-3,5-cyclohexadiene-1,2-diol + NAD+ (R06783, EC 1.14.12.19). Catalysed by 3-phenylpropionate/trans-cinnamate dioxygenase ferredoxin reductase component: DM78_3327; 3-phenylpropionate/trans-cinnamate dioxygenase ferredoxin component: DM78_3315.
- trans-3-Hydroxycinnamate <=> trans-2,3-Dihydroxycinnamate. trans-3-Hydroxycinnamate + Oxygen + NADH + H+ <=> trans-2,3-Dihydroxycinnamate + H2O + NAD+ (R06787, EC 1.14.13.127). Catalysed by 3-(3-hydroxy-phenyl)propionate hydroxylase: DM78_2627.
- p-Tolualdehyde <=> Toluate. p-Tolualdehyde + NADP+ + H2O <=> Toluate + NADPH + H+ (R05289, EC 1.2.1.28). Catalysed by benzaldehyde dehydrogenase (NAD): DM78_251.
- 2-Methylbenzaldehyde <=> o-Toluate. 2-Methylbenzaldehyde + NADP+ + H2O <=> o-Toluate + NADPH + H+ (R05663, EC 1.2.1.28). Catalysed by benzaldehyde dehydrogenase (NAD): DM78_251.
- 3-Methylbenzaldehyde <=> m-Methylbenzoate. 3-Methylbenzaldehyde + NADP+ + H2O <=> m-Methylbenzoate + NADPH + H+ (R05664, EC 1.2.1.28). Catalysed by benzaldehyde dehydrogenase (NAD): DM78_251.
- Acetate <=> Acetyl-CoA. ATP + Acetate + CoA <=> AMP + Diphosphate + Acetyl-CoA (R00235, EC 6.2.1.1). Catalysed by acetyl-CoA synthetase: DM78_2206, acs (DM78_4902).
- 10-Formyltetrahydrofolate <=> 5,10-Methenyltetrahydrofolate. 5,10-Methenyltetrahydrofolate + H2O <=> 10-Formyltetrahydrofolate + H+ (R01655, EC 3.5.4.9). Catalysed by methylenetetrahydrofolate dehydrogenase (NADP+) / methenyltetrahydrofolate cyclohydrolase: DM78_2023.
- 5,10-Methenyltetrahydrofolate <=> 5,10-Methylenetetrahydrofolate. 5,10-Methylenetetrahydrofolate + NADP+ <=> 5,10-Methenyltetrahydrofolate + NADPH (R01220, EC 1.5.1.5). Catalysed by methylenetetrahydrofolate dehydrogenase (NADP+) / methenyltetrahydrofolate cyclohydrolase: DM78_2023.
- 5,10-Methylenetetrahydrofolate <=> 5-Methyltetrahydrofolate. 5-Methyltetrahydrofolate + NAD+ <=> 5,10-Methylenetetrahydrofolate + NADH + H+ (R07168, EC 1.5.1.54). Catalysed by methylenetetrahydrofolate reductase (NADH): metF (DM78_842).
- 5-Aminopentanal <=> 5-Aminopentanoate. 5-Aminopentanal + NAD+ + H2O <=> 5-Aminopentanoate + NADH + H+ (R12215, EC 1.2.1.19). Catalysed by aminobutyraldehyde dehydrogenase: prr (DM78_4036).
- (2R)-3-Sulfolactate <=> 3-Sulfopyruvate. (2R)-3-Sulfolactate + NAD+ <=> 3-Sulfopyruvate + NADH + H+ (R07136, EC 1.1.1.37). Catalysed by malate dehydrogenase: mdh.
- D-Galactonate <=> 2-Dehydro-3-deoxy-D-galactonate. D-Galactonate <=> 2-Dehydro-3-deoxy-D-galactonate + H2O (R03033, EC 4.2.1.6). Catalysed by galactonate dehydratase: DM78_341.
- D-Altronate <=> 2-Dehydro-3-deoxy-D-gluconate. D-Altronate <=> 2-Dehydro-3-deoxy-D-gluconate + H2O (R01540, EC 4.2.1.7). Catalysed by altronate dehydratase large subunit: DM78_3203.
- 2-Dehydro-3-deoxy-D-gluconate <=> 2-Dehydro-3-deoxy-6-phospho-D-gluconate. ATP + 2-Dehydro-3-deoxy-D-gluconate <=> ADP + 2-Dehydro-3-deoxy-6-phospho-D-gluconate (R01541, EC 2.7.1.45). Catalysed by 2-dehydro-3-deoxygluconokinase: DM78_1513, DM78_1649.
- 3-Oxopropanoate <=> Acetyl-CoA. 3-Oxopropanoate + CoA + NAD+ <=> Acetyl-CoA + CO2 + NADH + H+ (R00705, EC 1.2.1.18, 1.2.1.27). Catalysed by malonate-semialdehyde dehydrogenase (acetylating) / methylmalonate-semialdehyde dehydrogenase: mmsA (DM78_3504), mmsA (DM78_62).
- 3-Oxopropanoate <=> Acetyl-CoA. 3-Oxopropanoate + CoA + NADP+ <=> Acetyl-CoA + CO2 + NADPH + H+ (R00706, EC 1.2.1.18). Catalysed by malonate-semialdehyde dehydrogenase (acetylating) / methylmalonate-semialdehyde dehydrogenase: mmsA.
- (S)-Malate <=> Pyruvate + CO2. (S)-Malate + NADP+ <=> Pyruvate + CO2 + NADPH + H+ (R00216, EC 1.1.1.40). Catalysed by malate dehydrogenase (oxaloacetate-decarboxylating)(NADP+): maeB (DM78_3043), DM78_649.
- Benzaldehyde <=> Benzoate. Benzaldehyde + NAD+ + H2O <=> Benzoate + NADH + H+ (R01419, EC 1.2.1.28). Catalysed by benzaldehyde dehydrogenase (NAD): DM78_251.
- Nitrate <=> Nitrite. Nitrate + Hydroquinone <=> Nitrite + Quinone + H2O (R09497, EC 1.7.5.1). Catalysed by nitrate reductase / nitrite oxidoreductase, alpha subunit: DM78_2029; nitrate reductase / nitrite oxidoreductase, beta subunit: narH; nitrate reductase gamma subunit: narI.
- Acetaldehyde <=> Acetate. Acetaldehyde + NAD+ + H2O <=> Acetate + NADH + H+ (R00710, EC 1.2.1.3). Catalysed by aldehyde dehydrogenase (NAD+): DM78_1638, DM78_2077.
- Acetaldehyde <=> Acetate. Acetaldehyde + NADP+ + H2O <=> Acetate + NADPH + H+ (R00711, EC 1.2.1.-). Catalysed by aldehyde dehydrogenase: acoD (DM78_39).
- Glycolate <=> Glyoxylate. Glycolate + NADP+ <=> Glyoxylate + NADPH + H+ (R00465, EC 1.1.1.79). Catalysed by glyoxylate/hydroxypyruvate/2-ketogluconate reductase: DM78_1109.
- Glycolate <=> Glyoxylate. Glycolate + Oxygen <=> Glyoxylate + Hydrogen peroxide (R00475, EC 1.1.3.15). Catalysed by glycolate dehydrogenase FAD-linked subunit: DM78_593; glycolate dehydrogenase FAD-binding subunit: DM78_592; glycolate dehydrogenase iron-sulfur subunit: DM78_591.
- Glycolate <=> Glyoxylate. Glycolate + Acceptor <=> Glyoxylate + Reduced acceptor (R00476, EC 1.1.99.14). Catalysed by glycolate dehydrogenase FAD-linked subunit: DM78_593; glycolate dehydrogenase FAD-binding subunit: DM78_592; glycolate dehydrogenase iron-sulfur subunit: DM78_591.
- Fumarate + Acetoacetate <=> 4-Fumarylacetoacetate. Acetoacetate + Fumarate <=> 4-Fumarylacetoacetate + H2O (R01364, EC 3.7.1.2). Catalysed by fumarylacetoacetase: fahA (DM78_2623); fumarylacetoacetate (FAA) hydrolase: DM78_2897.
- (S)-Malate <=> Glyoxylate. (S)-Malate + CoA <=> Acetyl-CoA + H2O + Glyoxylate (R00472, EC 2.3.3.9). Catalysed by malate synthase: aceB (DM78_1903).
- Pyruvate <=> Phosphoenolpyruvate. ATP + Pyruvate <=> ADP + Phosphoenolpyruvate (R00200, EC 2.7.1.40). Catalysed by pyruvate kinase: pyk (DM78_301).
- Phosphonoacetaldehyde <=> Phosphonoacetate. Phosphonoacetaldehyde + NAD+ + H2O <=> Phosphonoacetate + NADH + H+ (R04251, EC 1.2.1.-). Catalysed by phosphonoacetaldehyde dehydrogenase: phnY (DM78_3992).
- Phosphonoacetate <=> Acetate. Phosphonoacetate + H2O <=> Acetate + Orthophosphate (R00318, EC 3.11.1.2). Catalysed by phosphonoacetate hydrolase: phnA (DM78_3993).
- Pyruvate <=> Acetyl-CoA. Pyruvate + CoA + NAD+ <=> Acetyl-CoA + CO2 + NADH + H+ (R00209, EC 1.2.1.104). Catalysed by pyruvate dehydrogenase E1 component: aceE (DM78_2020), aceE (DM78_4242); dihydrolipoyl dehydrogenase: lpdA (DM78_1603), lpdA (DM78_2018), lpdA (DM78_4390); pyruvate dehydrogenase E2 component (dihydrolipoyllysine-residue acetyltransferase): aceF (DM78_2019).
- Succinate semialdehyde <=> Succinate. Succinate semialdehyde + NAD+ + H2O <=> Succinate + NADH + H+ (R00713, EC 1.2.1.16). Catalysed by succinate-semialdehyde dehydrogenase / glutarate-semialdehyde dehydrogenase: gabD.
- Succinate semialdehyde <=> Succinate. Succinate semialdehyde + NADP+ + H2O <=> Succinate + NADPH + H+ (R00714, EC 1.2.1.16, 1.2.1.79). Catalysed by succinate-semialdehyde dehydrogenase / glutarate-semialdehyde dehydrogenase: gabD.
- 4-Methylcatechol <=> 3-Methyl-cis,cis-hexadienedioate. 4-Methylcatechol + Oxygen <=> 3-Methyl-cis,cis-hexadienedioate (R05299, EC 1.13.11.1). Catalysed by catechol 1,2-dioxygenase: catA.
- 3-Methyl-cis,cis-hexadienedioate <=> 3-Methylmuconolactone (R09229, EC 5.5.1.1). Catalysed by muconate cycloisomerase: DM78_4640.
- Oxaloacetate <=> Phosphoenolpyruvate. GTP + Oxaloacetate <=> GDP + Phosphoenolpyruvate + CO2 (R00431, EC 4.1.1.32). Catalysed by phosphoenolpyruvate carboxykinase (GTP): DM78_2272.
- Oxaloacetate <=> Phosphoenolpyruvate. ITP + Oxaloacetate <=> IDP + Phosphoenolpyruvate + CO2 (R00726, EC 4.1.1.32). Catalysed by phosphoenolpyruvate carboxykinase (GTP): DM78_2272.
- L-Glutamate <=> L-Glutamine. 2 L-Glutamate + NADP+ <=> L-Glutamine + 2-Oxoglutarate + NADPH + H+ (R00114, EC 1.4.1.13). Catalysed by glutamate synthase (NADPH) large chain: DM78_128; glutamate synthase (NADPH) small chain: gltD.
- L-Glutamate <=> 2-Oxoglutarate. L-Glutamate + NAD+ + H2O <=> 2-Oxoglutarate + Ammonia + NADH + H+ (R00243, EC 1.4.1.3). Catalysed by glutamate dehydrogenase (NAD(P)+): DM78_614.
- 2-Oxoglutarate <=> Succinyl-CoA. 2-Oxoglutarate + CoA + NAD+ <=> Succinyl-CoA + CO2 + NADH + H+ (R08549, EC 1.2.1.105). Catalysed by 2-oxoglutarate dehydrogenase E1 component: sucA (DM78_1605); dihydrolipoyl dehydrogenase: lpdA; 2-oxoglutarate dehydrogenase E2 component (dihydrolipoamide succinyltransferase): sucB (DM78_1604).
- 4-Aminobutanoate <=> Succinate semialdehyde. 4-Aminobutanoate + 2-Oxoglutarate <=> Succinate semialdehyde + L-Glutamate (R01648, EC 2.6.1.19). Catalysed by 4-aminobutyrate aminotransferase: gabT (DM78_4066).
- L-Glutamate <=> L-Glutamyl-tRNA(Glu). tRNA(Glu) + L-Glutamate + ATP <=> L-Glutamyl-tRNA(Glu) + Diphosphate + AMP (R05578, EC 6.1.1.17). Catalysed by glutamyl-tRNA synthetase: gltX (DM78_1911).
- L-Glutamyl-tRNA(Glu) <=> (S)-4-Amino-5-oxopentanoate. L-Glutamyl-tRNA(Glu) + NADPH + H+ <=> (S)-4-Amino-5-oxopentanoate + tRNA(Glu) + NADP+ (R04109, EC 1.2.1.70). Catalysed by glutamyl-tRNA reductase: hemA (DM78_3564).
- (S)-4-Amino-5-oxopentanoate <=> 5-Aminolevulinate. 5-Aminolevulinate <=> (S)-4-Amino-5-oxopentanoate (R02272, EC 5.4.3.8). Catalysed by glutamate-1-semialdehyde 2,1-aminomutase: DM78_4746, hemL (DM78_932).
- 5-Aminolevulinate <=> Porphobilinogen. 2 5-Aminolevulinate <=> Porphobilinogen + 2 H2O (R00036, EC 4.2.1.24). Catalysed by porphobilinogen synthase: DM78_3058.
- Porphobilinogen <=> Hydroxymethylbilane. 4 Porphobilinogen + H2O <=> Hydroxymethylbilane + 4 Ammonia (R00084, EC 2.5.1.61). Catalysed by hydroxymethylbilane synthase: hemC (DM78_2082).
- Hydroxymethylbilane <=> Uroporphyrinogen III. Hydroxymethylbilane <=> Uroporphyrinogen III + H2O (R03165, EC 4.2.1.75). Catalysed by uroporphyrinogen III methyltransferase / synthase: DM78_2081.
- Uroporphyrinogen III <=> Precorrin 2. 2 S-Adenosyl-L-methionine + Uroporphyrinogen III <=> 2 S-Adenosyl-L-homocysteine + Precorrin 2 (R03194, EC 2.1.1.107). Catalysed by uroporphyrin-III C-methyltransferase: cobA (DM78_1248), cobA (DM78_3796); uroporphyrinogen III methyltransferase / synthase: DM78_2081.
- Isocitrate <=> Glyoxylate. Isocitrate <=> Succinate + Glyoxylate (R00479, EC 4.1.3.1). Catalysed by isocitrate/methylisocitrate lyase: aceA.
- 3-Phospho-D-glycerate <=> 3-Phosphonooxypyruvate. 3-Phospho-D-glycerate + NAD+ <=> 3-Phosphonooxypyruvate + NADH + H+ (R01513, EC 1.1.1.95). Catalysed by D-3-phosphoglycerate dehydrogenase / 2-oxoglutarate reductase: DM78_450.
- Glycerone phosphate <=> Methylglyoxal. Glycerone phosphate <=> Methylglyoxal + Orthophosphate (R01016, EC 4.2.3.3). Catalysed by methylglyoxal synthase: mgsA (DM78_2421).
- D-Ribose 5-phosphate <=> 5-Phospho-alpha-D-ribose 1-diphosphate. ATP + D-Ribose 5-phosphate <=> AMP + 5-Phospho-alpha-D-ribose 1-diphosphate (R01049, EC 2.7.6.1). Catalysed by ribose-phosphate pyrophosphokinase: prs (DM78_755).
- D-Lysine <=> 6-Amino-2-oxohexanoate. D-Lysine + 2-Oxo acid <=> 6-Amino-2-oxohexanoate + D-Amino acid (R02851, EC 2.6.1.21). Catalysed by D-alanine transaminase: DM78_2918.
- Delta1-Piperideine-2-carboxylate <=> L-Pipecolate. L-Pipecolate + NAD+ <=> Delta1-Piperideine-2-carboxylate + NADH + H+ (R02201, EC 1.5.1.1). Catalysed by 1-piperideine-2-carboxylate/1-pyrroline-2-carboxylate reductase [NAD(P)H]: DM78_3939.
- L-Serine <=> O-Acetyl-L-serine. L-Serine + Acetyl-CoA <=> O-Acetyl-L-serine + CoA (R00586, EC 2.3.1.30). Catalysed by serine O-acetyltransferase: cysE (DM78_1964), DM78_3647, DM78_4532.
- L-Serine <=> 5,10-Methylenetetrahydromethanopterin. L-Serine + 5,6,7,8-Tetrahydromethanopterin <=> 5,10-Methylenetetrahydromethanopterin + Glycine + H2O (R09099, EC 2.1.2.1). Catalysed by glycine hydroxymethyltransferase: DM78_2643, glyA2.
- 2-Phospho-D-glycerate <=> 3-Phospho-D-glycerate (R01518, EC 5.4.2.11). Catalysed by 2,3-bisphosphoglycerate-dependent phosphoglycerate mutase: gpmA (DM78_2950); 2,3-bisphosphoglycerate-dependent phosphoglycerate mutase: DM78_532.
- alpha-D-Glucose 6-phosphate <=> beta-D-Fructose 6-phosphate (R02740, EC 5.3.1.9). Catalysed by glucose-6-phosphate isomerase: DM78_1774.
- Toluate <=> cis-1,2-Dihydroxy-4-methylcyclohexa-3,5-diene-1-carboxylate. Toluate + Oxygen + NADPH + H+ <=> cis-1,2-Dihydroxy-4-methylcyclohexa-3,5-diene-1-carboxylate + NADP+ (R05291, EC 1.14.12.-). Catalysed by benzoate/toluate 1,2-dioxygenase subunit alpha: benA; benzoate/toluate 1,2-dioxygenase subunit beta: benB; benzoate/toluate 1,2-dioxygenase reductase component: benC.
- cis-1,2-Dihydroxy-4-methylcyclohexa-3,5-diene-1-carboxylate <=> 4-Methylcatechol. cis-1,2-Dihydroxy-4-methylcyclohexa-3,5-diene-1-carboxylate + NADP+ <=> 4-Methylcatechol + CO2 + NADPH + H+ (R05293, EC 1.3.1.67). Catalysed by dihydroxycyclohexadiene carboxylate dehydrogenase: DM78_4623.
- Homogentisate <=> 4-Maleylacetoacetate. Homogentisate + Oxygen <=> 4-Maleylacetoacetate (R02519, EC 1.13.11.5). Catalysed by homogentisate 1,2-dioxygenase: hmgA (DM78_2624).
- 4-Maleylacetoacetate <=> 4-Fumarylacetoacetate (R03181, EC 5.2.1.2). Catalysed by maleylacetoacetate isomerase: maiA (DM78_747).
- 3-Fumarylpyruvate <=> Fumarate + Pyruvate. 3-Fumarylpyruvate + H2O <=> Fumarate + Pyruvate (R01085, EC 3.7.1.20). Catalysed by fumarylpyruvate hydrolase: DM78_3846.
- 4-Hydroxybenzoate <=> Phenol. 4-Hydroxybenzoate <=> Phenol + CO2 (R01238, EC 4.1.1.61). Catalysed by flavin prenyltransferase: DM78_3560.
- 3,4-Dihydroxybenzoate <=> 3-Carboxy-cis,cis-muconate. 3,4-Dihydroxybenzoate + Oxygen <=> 3-Carboxy-cis,cis-muconate (R01631, EC 1.13.11.3). Catalysed by protocatechuate 3,4-dioxygenase, alpha subunit: pcaG (DM78_3695); protocatechuate 3,4-dioxygenase, beta subunit: pcaH (DM78_3696).
- Formate <=> CO2. Formate + NAD+ <=> H+ + CO2 + NADH (R00519, EC 1.17.1.9). Catalysed by formate dehydrogenase major subunit: DM78_1020, DM78_4192; formate dehydrogenase iron-sulfur subunit: DM78_1021, fdxH (DM78_4189); formate dehydrogenase subunit delta: DM78_1019; formate dehydrogenase subunit gamma: DM78_1022, DM78_4188.
- 4-Hydroxybenzoate <=> 3,4-Dihydroxybenzoate. 4-Hydroxybenzoate + Oxygen + NADPH + H+ <=> 3,4-Dihydroxybenzoate + NADP+ + H2O (R01298, EC 1.14.13.2). Catalysed by p-hydroxybenzoate 3-monooxygenase: pobA (DM78_4528).
- Benzoate <=> (1R,6S)-1,6-Dihydroxycyclohexa-2,4-diene-1-carboxylate. Benzoate + NADPH + H+ + Oxygen <=> (1R,6S)-1,6-Dihydroxycyclohexa-2,4-diene-1-carboxylate + NADP+ (R05622, EC 1.14.12.10). Catalysed by benzoate/toluate 1,2-dioxygenase subunit alpha: benA; benzoate/toluate 1,2-dioxygenase subunit beta: benB; benzoate/toluate 1,2-dioxygenase reductase component: benC.
- S-(Hydroxymethyl)glutathione <=> S-Formylglutathione. S-(Hydroxymethyl)glutathione + NAD+ <=> S-Formylglutathione + NADH + H+ (R06983, EC 1.1.1.284). Catalysed by S-(hydroxymethyl)glutathione dehydrogenase / alcohol dehydrogenase: DM78_275.
- S-Formylglutathione <=> Formate. S-Formylglutathione + H2O <=> Formate + Glutathione (R00527, EC 3.1.2.12). Catalysed by S-formylglutathione hydrolase: fghA (DM78_274).
- 3-Hydroxybenzaldehyde <=> 3-Hydroxybenzoate. 3-Hydroxybenzaldehyde + NAD+ + H2O <=> 3-Hydroxybenzoate + NADH + H+ (R07667, EC 1.2.1.28). Catalysed by benzaldehyde dehydrogenase (NAD): DM78_251.
- 4-Hydroxybenzaldehyde <=> 4-Hydroxybenzoate. 4-Hydroxybenzaldehyde + NAD+ + H2O <=> 4-Hydroxybenzoate + NADH + H+ (R01293, EC 1.2.1.28). Catalysed by benzaldehyde dehydrogenase (NAD): DM78_251.
- D-Gluconic acid <=> 6-Phospho-D-gluconate. ATP + D-Gluconic acid <=> ADP + 6-Phospho-D-gluconate (R01737, EC 2.7.1.12). Catalysed by gluconokinase: DM78_618.
- D-Gluconic acid <=> 2-Keto-D-gluconic acid. D-Gluconic acid + NADP+ <=> 2-Keto-D-gluconic acid + NADPH + H+ (R01739, EC 1.1.1.215). Catalysed by glyoxylate/hydroxypyruvate/2-ketogluconate reductase: DM78_1109.
- L-Aspartate 4-semialdehyde <=> (2S,4S)-4-Hydroxy-2,3,4,5-tetrahydrodipicolinate. L-Aspartate 4-semialdehyde + Pyruvate <=> (2S,4S)-4-Hydroxy-2,3,4,5-tetrahydrodipicolinate + H2O (R10147, EC 4.3.3.7). Catalysed by 4-hydroxy-tetrahydrodipicolinate synthase: dapA (DM78_1975), DM78_2529.
- 2-Oxohept-3-enedioate <=> 2,4-Dihydroxyhept-2-enedioate. 2-Oxohept-3-enedioate + H2O <=> 2,4-Dihydroxyhept-2-enedioate (R04132, EC 4.2.1.-). Catalysed by 2-oxo-hept-3-ene-1,7-dioate hydratase: hpaH (DM78_3455).
- Pimeloyl-CoA <=> 6-Carboxyhex-2-enoyl-CoA. Pimeloyl-CoA + NAD+ <=> 6-Carboxyhex-2-enoyl-CoA + NADH + H+ (R05311, EC 1.3.1.62). Catalysed by pimeloyl-CoA dehydrogenase large subunit: DM78_2357; pimeloyl-CoA dehydrogenase small subunit: DM78_2356, DM78_2973.
- 3-Hydroxypimeloyl-CoA <=> 3-Oxopimeloyl-CoA. 3-Hydroxypimeloyl-CoA + NAD+ <=> 3-Oxopimeloyl-CoA + NADH + H+ (R05305, EC 1.1.1.35). Catalysed by 3-hydroxyacyl-CoA dehydrogenase / enoyl-CoA hydratase / 3-hydroxybutyryl-CoA epimerase: DM78_14; 3-hydroxyacyl-CoA dehydrogenase: DM78_1763, DM78_2975, DM78_392.
- 3-Oxopimeloyl-CoA <=> Glutaryl-CoA. 3-Oxopimeloyl-CoA + CoA <=> Glutaryl-CoA + Acetyl-CoA (R05586, EC 2.3.1.16). Catalysed by acetyl-CoA acyltransferase: DM78_1761, DM78_391.
- Xanthine <=> Urate. Xanthine + NAD+ + H2O <=> Urate + NADH + H+ (R02103, EC 1.17.1.4). Catalysed by xanthine dehydrogenase small subunit: xdhA (DM78_2612); xanthine dehydrogenase large subunit: xdhB (DM78_2611).
- (S)-Allantoin <=> Allantoate. (S)-Allantoin + H2O <=> Allantoate (R02425, EC 3.5.2.5). Catalysed by allantoinase: DM78_1826.
- Allantoate <=> (S)-Ureidoglycolate + Urea. Allantoate + H2O <=> (S)-Ureidoglycolate + Urea (R02422, EC 3.5.3.4). Catalysed by allantoicase: alc (DM78_1824), alc (DM78_635).
- Urea <=> HCO3- + Ammonia. Urea + 2 H2O <=> HCO3- + 2 Ammonia (R13420, EC 3.5.1.5). Catalysed by urease subunit alpha: ureC (DM78_895); urease subunit beta: ureB (DM78_896); urease subunit gamma: ureA (DM78_897).
- Ammonia <=> L-Glutamine. ATP + L-Glutamate + Ammonia <=> ADP + Orthophosphate + L-Glutamine (R00253, EC 6.3.1.2). Catalysed by glutamine synthetase: DM78_1237, glnA (DM78_2042).
- (S)-Allantoin <=> (R)(-)-Allantoin (R03925, EC 5.1.99.3). Catalysed by allantoin racemase: DM78_1827.
- Acrylic acid <=> Acrylamide. Acrylic acid + Ammonia <=> Acrylamide + H2O (R05551, EC 3.5.1.4). Catalysed by amidase: DM78_2404, DM78_3332, DM78_4430, DM78_843.
- Sulfite <=> Sulfate. Sulfite + Quinone + H2O <=> Sulfate + Hydroquinone (R11487, EC 1.8.5.6). Catalysed by sulfite dehydrogenase (quinone) subunit SoeA: DM78_4418; sulfite dehydrogenase (quinone) subunit SoeB: DM78_4419; sulfite dehydrogenase (quinone) subunit SoeC: DM78_4420.
- O-Succinyl-L-homoserine + Hydrogen sulfide <=> L-Homocysteine + Succinate (R01288, EC 2.5.1.-). Catalysed by O-succinylhomoserine sulfhydrylase: metZ (DM78_4220).
- 3-Oxoadipate <=> 3-Oxoadipyl-CoA. Succinyl-CoA + 3-Oxoadipate <=> Succinate + 3-Oxoadipyl-CoA (R02990, EC 2.8.3.6). Catalysed by 3-oxoadipate CoA-transferase, alpha subunit: pcaI (DM78_4527); 3-oxoadipate CoA-transferase, beta subunit: pcaJ (DM78_4526).
- Thiosulfate <=> Sulfite. Thiosulfate + Cyanide ion <=> Sulfite + Thiocyanate (R01931, EC 2.8.1.1). Catalysed by thiosulfate/3-mercaptopyruvate sulfurtransferase: DM78_4744.
- Carbamoyl phosphate <=> Ammonia + CO2. ATP + Ammonia + HCO3- <=> ADP + Carbamoyl phosphate + H2O (R00150, EC 2.7.2.2). Catalysed by carbamate kinase: arcC (DM78_1477).
- D-Glucose 1-phosphate <=> UDP-glucose. UTP + D-Glucose 1-phosphate <=> Diphosphate + UDP-glucose (R00289, EC 2.7.7.9). Catalysed by UTP--glucose-1-phosphate uridylyltransferase: galU (DM78_2138), galU (DM78_4209).
- UDP-glucose <=> UDP-glucuronate. UDP-glucose + H2O + 2 NAD+ <=> UDP-glucuronate + 2 NADH + 2 H+ (R00286, EC 1.1.1.22). Catalysed by UDPglucose 6-dehydrogenase: DM78_1045.
- O-Phospho-L-serine <=> L-Serine. O-Phospho-L-serine + H2O <=> L-Serine + Orthophosphate (R00582, EC 3.1.3.3). Catalysed by phosphoserine phosphatase: serB (DM78_1645).
- (R)-Lactate <=> Pyruvate. (R)-Lactate + NAD+ <=> Pyruvate + NADH + H+ (R00704, EC 1.1.1.28). Catalysed by D-lactate dehydrogenase: DM78_2619.
- Ethanol <=> Acetaldehyde. Ethanol + NADP+ <=> Acetaldehyde + NADPH + H+ (R00746, EC 1.1.1.2). Catalysed by alcohol dehydrogenase (NADP+): DM78_2712.
- Ethanol <=> Acetaldehyde. Ethanol + NAD+ <=> Acetaldehyde + NADH + H+ (R00754, EC 1.1.1.1). Catalysed by S-(hydroxymethyl)glutathione dehydrogenase / alcohol dehydrogenase: DM78_275; alcohol dehydrogenase, propanol-preferring: DM78_4445, DM78_4472.
- D-Fructose 1-phosphate <=> Glycerone phosphate. D-Fructose 1-phosphate <=> Glycerone phosphate + D-Glyceraldehyde (R02568, EC 4.1.2.13). Catalysed by fructose-bisphosphate aldolase, class II: fba.
- alpha-D-Glucose <=> beta-D-Glucose (R01602, EC 5.1.3.3). Catalysed by aldose 1-epimerase: DM78_654.

The pathway described above: Microbial metabolism in diverse environments - Burkholderia mallei 6
KEGG pathway bmae01120
